SRR9206088.asm1 (Gibbons-Lab/2021_microbiome_course_data): Transport, solvent extrusion
Organism: an organism or community that the file does not name
16 reactions and 7 genes.
The model file names no subsystems; reactions are grouped by the subsystem or pathway that their identifiers have in BiGG, VMH, KEGG or MetaCyc, so a group may be only a fragment of its pathway.

- Ampicillin [cytosol] + H+ [periplasm] -> Ampicillin [extracellular space] + H+ [cytosol]. Ampicilin  transport out via proton antiport TtgABC system  cytoplasmexternal, encoded by k141_36_136 or (k141_22_71 and k141_58_45 and k141_62_120).
- Ampicillin [periplasm] + H+ [periplasm] -> Ampicillin [extracellular space] + H+ [cytosol]. Ampicilin  transport out via proton antiport TtgABC system  periplasmexternal, encoded by k141_36_136 or (k141_22_71 and k141_58_45 and k141_62_120).
- Chloramphenicol [cytosol] + H+ [periplasm] -> Chloramphenicol [extracellular space] + H+ [cytosol]. Chloramphenicol extrusion, encoded by k141_36_136 or (k141_22_71 and k141_58_45 and k141_62_120).
- ATP [cytosol] + Chloramphenicol [cytosol] + H2O [cytosol] -> ADP [cytosol] + Chloramphenicol [extracellular space] + H+ [cytosol] + Phosphate [cytosol]. Chloramphenicol extrusion via ABC system, encoded by k141_55_77.
- Formaldehyde [cytosol] + H+ [periplasm] -> Formaldehyde [extracellular space] + H+ [cytosol]. Formaldehyde extrusion pump, encoded by k141_22_71 and k141_58_47.
- Formaldehyde [cytosol] + H+ [periplasm] -> Formaldehyde [periplasm] + H+ [cytosol]. Formaldehyde extrusion  pp, encoded by k141_36_91.
- H+ [periplasm] + Indole [cytosol] -> H+ [cytosol] + Indole [extracellular space]. Indole transport out via proton antiport  cytosolexternal, encoded by k141_36_136 or (k141_22_71 and k141_58_45 and k141_62_120).
- H+ [periplasm] + Indole [periplasm] -> H+ [cytosol] + Indole [extracellular space]. Indole transport out via proton antiport  periplasmexternal, encoded by k141_36_136 or (k141_22_71 and k141_58_45 and k141_62_120).
- H+ [periplasm] + M-Xylene [cytosol] -> H+ [cytosol] + M-Xylene [extracellular space]. M xylene  transport out via proton antiport  cytosolexternal, encoded by k141_36_136 or (k141_22_71 and k141_58_45 and k141_62_120).
- H+ [periplasm] + M-Xylene [periplasm] -> H+ [cytosol] + M-Xylene [extracellular space]. M xylene transport out via proton antiport  periplasmexternal, encoded by k141_36_136 or (k141_22_71 and k141_58_45 and k141_62_120).
- ATP [cytosol] + H2O [cytosol] + Phenylethyl alcohol [cytosol] -> ADP [cytosol] + H+ [cytosol] + Phenylethyl alcohol [extracellular space] + Phosphate [cytosol]. Phenylethanol extrusiont via ABC system, encoded by k141_55_77.
- H+ [periplasm] + P-methyltoluene [cytosol] -> H+ [cytosol] + P-methyltoluene [extracellular space]. P xylene  transport out via proton antiport  cytosolexternal, encoded by k141_36_136 or (k141_22_71 and k141_58_45 and k141_62_120).
- H+ [periplasm] + P-methyltoluene [periplasm] -> H+ [cytosol] + P-methyltoluene [extracellular space]. P xylene transport out via proton antiport  periplasmexternal, encoded by k141_36_136 or (k141_22_71 and k141_58_45 and k141_62_120).
- H+ [periplasm] + Toluene [cytosol] -> H+ [cytosol] + Toluene [extracellular space]. Toluene  transport out via proton antiport  cytosolexternal, encoded by k141_36_136 or (k141_22_71 and k141_58_45 and k141_62_120).
- H+ [periplasm] + Toluene [periplasm] -> H+ [cytosol] + Toluene [extracellular space]. Toluene transport out via proton antiport  periplasmexternal, encoded by k141_36_136 or (k141_22_71 and k141_58_45 and k141_62_120).
- H+ [periplasm] + Tetracycline [cytosol] -> H+ [cytosol] + Tetracycline [extracellular space]. Tetracycline transport via TtgABC  system, encoded by k141_36_136 or (k141_22_71 and k141_58_45 and k141_62_120).